ecModel_batch (SysBioChalmers/EnzymeConstrained_humanModels): Inositol phosphate metabolism (part 1 of 2)
Organism: Homo sapiens
432 reactions and 108 genes.

reaction | equation | compartment | EC | gene rule | PMID
(arm) | 5-pp-inspP5 + H2O -> pmet_HMR_7654 | nucleus | - | IP6K2 or PPIP5K2 or IP6K3 or PPIP5K1 or IP6K1 | -
(No1) | 0.0092593 prot_Q9UHH9 [extracellular] + pmet_HMR_7654 [nucleus] -> H+ [nucleus] + myo-inositol-hexakisphosphate [nucleus] + Pi [nucleus] | several | - | IP6K2 | -
(No2) | 7.3099e-06 prot_O43314 [extracellular] + pmet_HMR_7654 [nucleus] -> H+ [nucleus] + myo-inositol-hexakisphosphate [nucleus] + Pi [nucleus] | several | - | PPIP5K2 | -
(No3) | 0.0092593 prot_Q96PC2 [extracellular] + pmet_HMR_7654 [nucleus] -> H+ [nucleus] + myo-inositol-hexakisphosphate [nucleus] + Pi [nucleus] | several | - | IP6K3 | -
(No4) | 7.3099e-06 prot_Q6PFW1 [extracellular] + pmet_HMR_7654 [nucleus] -> H+ [nucleus] + myo-inositol-hexakisphosphate [nucleus] + Pi [nucleus] | several | - | PPIP5K1 | -
(No5) | 0.0092593 prot_Q92551 [extracellular] + pmet_HMR_7654 [nucleus] -> H+ [nucleus] + myo-inositol-hexakisphosphate [nucleus] + Pi [nucleus] | several | - | IP6K1 | -
(No1) | 1D-myo-inositol-1,3,4,6-tetrakisphosphate [nucleus] + ATP [nucleus] + 0.00014119 prot_Q8NFU5 [extracellular] -> 1D-myo-inositol-1,3,4,5,6-pentakisphosphate [nucleus] + ADP [nucleus] + H+ [nucleus] | several | - | IPMK | -
(arm) | 1D-myo-inositol-bisdiphosphate-tetrakisphosphate + 2 H2O -> pmet_HMR_8836 | nucleus | - | IP6K2 or PPIP5K2 or IP6K3 or PPIP5K1 or IP6K1 | -
(No1) | 0.0092593 prot_Q9UHH9 [extracellular] + pmet_HMR_8836 [nucleus] -> 1D-myo-inositol-1,3,4,5,6-pentakisphosphate [nucleus] + Pi [nucleus] + PPi [nucleus] | several | - | IP6K2 | -
(No2) | 7.3099e-06 prot_O43314 [extracellular] + pmet_HMR_8836 [nucleus] -> 1D-myo-inositol-1,3,4,5,6-pentakisphosphate [nucleus] + Pi [nucleus] + PPi [nucleus] | several | - | PPIP5K2 | -
(No3) | 0.0092593 prot_Q96PC2 [extracellular] + pmet_HMR_8836 [nucleus] -> 1D-myo-inositol-1,3,4,5,6-pentakisphosphate [nucleus] + Pi [nucleus] + PPi [nucleus] | several | - | IP6K3 | -
(No4) | 7.3099e-06 prot_Q6PFW1 [extracellular] + pmet_HMR_8836 [nucleus] -> 1D-myo-inositol-1,3,4,5,6-pentakisphosphate [nucleus] + Pi [nucleus] + PPi [nucleus] | several | - | PPIP5K1 | -
(No5) | 0.0092593 prot_Q92551 [extracellular] + pmet_HMR_8836 [nucleus] -> 1D-myo-inositol-1,3,4,5,6-pentakisphosphate [nucleus] + Pi [nucleus] + PPi [nucleus] | several | - | IP6K1 | -
Diphosphoinositol-1, 3, 4, 6-Tetrakisphosphate Diphosphohydrolase, Nucleus (arm) | 1D-myo-inositol-bisdiphosphate-tetrakisphosphate + H2O -> pmet_PMI1346PHn | nucleus | - | IP6K2 or IP6K3 or IP6K1 | -
Diphosphoinositol-1, 3, 4, 6-Tetrakisphosphate Diphosphohydrolase, Nucleus (No1) | 0.0092593 prot_Q9UHH9 [extracellular] + pmet_PMI1346PHn [nucleus] -> 1D-myo-inositol-1,3,4,5,6-pentakisphosphate [nucleus] + H+ [nucleus] + Pi [nucleus] | several | - | IP6K2 | -
Diphosphoinositol-1, 3, 4, 6-Tetrakisphosphate Diphosphohydrolase, Nucleus (No2) | 0.0092593 prot_Q96PC2 [extracellular] + pmet_PMI1346PHn [nucleus] -> 1D-myo-inositol-1,3,4,5,6-pentakisphosphate [nucleus] + H+ [nucleus] + Pi [nucleus] | several | - | IP6K3 | -
Diphosphoinositol-1, 3, 4, 6-Tetrakisphosphate Diphosphohydrolase, Nucleus (No3) | 0.0092593 prot_Q92551 [extracellular] + pmet_PMI1346PHn [nucleus] -> 1D-myo-inositol-1,3,4,5,6-pentakisphosphate [nucleus] + H+ [nucleus] + Pi [nucleus] | several | - | IP6K1 | -
HMR_8801 | 1D-myo-inositol-1,3,4-trisphosphate + H2O -> inositol-1,3-bisphosphate + Pi | cytosol | - | - | -
(No1) | H2O [cytosol] + inositol-1,3-bisphosphate [cytosol] + 2.8607e-07 prot_Q13496 [extracellular] -> inositol-1-phosphate [cytosol] + Pi [cytosol] | several | - | MTM1 | -
(No1) | inositol-1-phosphate [cytosol] + 0.00092593 prot_Q9NPH2 [extracellular] -> glucose-6-phosphate [cytosol] | several | - | ISYNA1 | -
(No1) | glucose-6-phosphate [cytosol] + 0.00092593 prot_Q9NPH2 [extracellular] -> 1D-myo-inositol-3-phosphate [cytosol] | several | - | ISYNA1 | -
(arm) | 1D-myo-inositol-3-phosphate + H2O -> pmet_HMR_6571 | cytosol | - | BPNT2 or IMPA1 or IMPA2 | -
(No1) | 1.712e-05 prot_Q9NX62 [extracellular] + pmet_HMR_6571 [cytosol] -> inositol [cytosol] + Pi [cytosol] | several | - | BPNT2 | -
(No1) | inositol [cytosol] + O2 [cytosol] + 3.8473e-05 prot_Q9UGB7 [extracellular] -> glucuronate [cytosol] + H+ [cytosol] + H2O [cytosol] | several | - | MIOX | -
(No2) | 1.712e-05 prot_P29218 [extracellular] + pmet_HMR_6571 [cytosol] -> inositol [cytosol] + Pi [cytosol] | several | - | IMPA1 | -
(No3) | 1.712e-05 prot_O14732 [extracellular] + pmet_HMR_6571 [cytosol] -> inositol [cytosol] + Pi [cytosol] | several | - | IMPA2 | -
(arm) | H2O + inositol-1-phosphate -> pmet_HMR_6540 | cytosol | - | BPNT2 or IMPA1 or IMPA2 | -
(No1) | 1.712e-05 prot_Q9NX62 [extracellular] + pmet_HMR_6540 [cytosol] -> inositol [cytosol] + Pi [cytosol] | several | - | BPNT2 | -
(No2) | pmet_HMR_6540 [cytosol] + 1.712e-05 prot_P29218 [extracellular] -> inositol [cytosol] + Pi [cytosol] | several | - | IMPA1 | -
(No3) | pmet_HMR_6540 [cytosol] + 1.712e-05 prot_O14732 [extracellular] -> inositol [cytosol] + Pi [cytosol] | several | - | IMPA2 | -
(arm) | H2O + PI pool -> pmet_HMR_0663 | cytosol | - | PLCB4 or PLCH1 or PLCD4 or PLCL1 or PLCG1 or PLCB2 or PLCE1 or PLCZ1 or PLCH2 or PLCB3 or PLCL2 or PLCD3 or ENSG00000182621 or PLCD1 or ENSG00000197943 or PLCXD2 | -
(No1) | pmet_HMR_0663 [cytosol] + 3.2051e-07 prot_Q15147 [extracellular] -> 1,2-diacylglycerol-LD-PI pool [cytosol] + inositol-1-phosphate [cytosol] | several | - | PLCB4 | -
(No2) | pmet_HMR_0663 [cytosol] + 3.2051e-07 prot_Q4KWH8 [extracellular] -> 1,2-diacylglycerol-LD-PI pool [cytosol] + inositol-1-phosphate [cytosol] | several | - | PLCH1 | -
(No3) | pmet_HMR_0663 [cytosol] + 3.2051e-07 prot_Q9BRC7 [extracellular] -> 1,2-diacylglycerol-LD-PI pool [cytosol] + inositol-1-phosphate [cytosol] | several | - | PLCD4 | -
(No4) | pmet_HMR_0663 [cytosol] + 3.2051e-07 prot_Q15111 [extracellular] -> 1,2-diacylglycerol-LD-PI pool [cytosol] + inositol-1-phosphate [cytosol] | several | - | PLCL1 | -
(No5) | pmet_HMR_0663 [cytosol] + 3.2051e-07 prot_P19174 [extracellular] -> 1,2-diacylglycerol-LD-PI pool [cytosol] + inositol-1-phosphate [cytosol] | several | - | PLCG1 | -
(No6) | pmet_HMR_0663 [cytosol] + 3.2051e-07 prot_Q00722 [extracellular] -> 1,2-diacylglycerol-LD-PI pool [cytosol] + inositol-1-phosphate [cytosol] | several | - | PLCB2 | -
(No7) | pmet_HMR_0663 [cytosol] + 3.2051e-07 prot_Q9P212 [extracellular] -> 1,2-diacylglycerol-LD-PI pool [cytosol] + inositol-1-phosphate [cytosol] | several | - | PLCE1 | -
(No8) | pmet_HMR_0663 [cytosol] + 3.2051e-07 prot_Q86YW0 [extracellular] -> 1,2-diacylglycerol-LD-PI pool [cytosol] + inositol-1-phosphate [cytosol] | several | - | PLCZ1 | -
(No9) | pmet_HMR_0663 [cytosol] + 3.2051e-07 prot_O75038 [extracellular] -> 1,2-diacylglycerol-LD-PI pool [cytosol] + inositol-1-phosphate [cytosol] | several | - | PLCH2 | -
(No10) | pmet_HMR_0663 [cytosol] + 3.2051e-07 prot_Q01970 [extracellular] -> 1,2-diacylglycerol-LD-PI pool [cytosol] + inositol-1-phosphate [cytosol] | several | - | PLCB3 | -
(No11) | pmet_HMR_0663 [cytosol] + 3.2051e-07 prot_Q9UPR0 [extracellular] -> 1,2-diacylglycerol-LD-PI pool [cytosol] + inositol-1-phosphate [cytosol] | several | - | PLCL2 | -
(No12) | pmet_HMR_0663 [cytosol] + 3.2051e-07 prot_Q8N3E9 [extracellular] -> 1,2-diacylglycerol-LD-PI pool [cytosol] + inositol-1-phosphate [cytosol] | several | - | PLCD3 | -
(No13) | pmet_HMR_0663 [cytosol] + 3.2051e-07 prot_Q9NQ66 [extracellular] -> 1,2-diacylglycerol-LD-PI pool [cytosol] + inositol-1-phosphate [cytosol] | several | - | ENSG00000182621 | -
(No14) | pmet_HMR_0663 [cytosol] + 3.2051e-07 prot_P51178 [extracellular] -> 1,2-diacylglycerol-LD-PI pool [cytosol] + inositol-1-phosphate [cytosol] | several | - | PLCD1 | -
(No15) | pmet_HMR_0663 [cytosol] + 3.2051e-07 prot_P16885 [extracellular] -> 1,2-diacylglycerol-LD-PI pool [cytosol] + inositol-1-phosphate [cytosol] | several | - | ENSG00000197943 | -
(No16) | pmet_HMR_0663 [cytosol] + 3.2051e-07 prot_Q0VAA5 [extracellular] -> 1,2-diacylglycerol-LD-PI pool [cytosol] + inositol-1-phosphate [cytosol] | several | - | PLCXD2 | -
(No1) | ATP [cytosol] + PI pool [cytosol] + 0.015035 prot_Q8NEB9 [extracellular] -> 1-phosphatidyl-1D-myo-inositol-3-phosphate [cytosol] + ADP [cytosol] + H+ [cytosol] | several | - | PIK3C3 | -
(arm) | 1-phosphatidyl-1D-myo-inositol-3-phosphate + H2O -> pmet_HMR_6543 | cytosol | - | MTMR12 or MTM1 | -
(No1) | pmet_HMR_6543 [cytosol] + 2.8607e-07 prot_Q9C0I1 [extracellular] -> PI pool [cytosol] + Pi [cytosol] | several | - | MTMR12 | -
(arm) | ATP + PI pool -> pmet_HMR_6546 | cytosol | - | PI4K2B or PI4KB or PI4K2A or PI4KA | -
(No1) | pmet_HMR_6546 [cytosol] + 0.00010028 prot_Q8TCG2 [extracellular] -> 1-phosphatidyl-1D-myo-inositol-4-phosphate [cytosol] + ADP [cytosol] + H+ [cytosol] | several | - | PI4K2B | -
(arm) | 1-phosphatidyl-1D-myo-inositol-4-phosphate + H2O -> pmet_HMR_6547 | cytosol | - | MTMR7 or PHPT1 or MTMR1 or MTMR2 or MTMR8 or TNS2 or NT5DC3 or FIG4 or PLPPR5 or NT5C or SGPP1 or CTDSPL2 or PTPRQ or MTMR6 or DUSP11 or PTPDC1 or PLPP7 or SGPP2 or MTMR14 or INPPL1 or PMPCA or INPP5F or NT5M or PLPP6 or SACM1L or MDP1 | -
(No1) | 2.8607e-07 prot_Q9Y216 [extracellular] + pmet_HMR_6547 [cytosol] -> PI pool [cytosol] + Pi [cytosol] | several | - | MTMR7 | -
(arm) | ATP + PI pool -> pmet_HMR_6579 | cytosol | - | PIP5K1B or PIP5K1A or PIP5KL1 or PIP5K1C | -
(No1) | 0.00060106 prot_O14986 [extracellular] + pmet_HMR_6579 [cytosol] -> 1-phosphatidyl-1D-myo-inositol-5-phosphate [cytosol] + ADP [cytosol] | several | - | PIP5K1B | -
(arm) | 1-phosphatidyl-1D-myo-inositol-5-phosphate + ATP -> pmet_HMR_6554 | cytosol | - | PIP4K2A or PIP4K2C or PIP4K2B | -
(No1) | pmet_HMR_6554 [cytosol] + 0.026455 prot_P48426 [extracellular] -> ADP [cytosol] + phosphatidylinositol-4,5-bisphosphate [cytosol] | several | - | PIP4K2A | -
(arm) | H2O + phosphatidylinositol-4,5-bisphosphate -> pmet_HMR_6552 | cytosol | - | SYNJ2 or OCRL or INPP5E or SYNJ1 or INPP5B | -
(No1) | pmet_HMR_6552 [cytosol] + 0.00012816 prot_O15056 [extracellular] -> 1-phosphatidyl-1D-myo-inositol-4-phosphate [cytosol] + Pi [cytosol] | several | - | SYNJ2 | -
(arm) | 1-phosphatidyl-1D-myo-inositol-4-phosphate + ATP -> pmet_HMR_6548 | cytosol | - | PIK3C2A or PIK3C2B or PIK3C2G or PIK3R5 | -
(No1) | pmet_HMR_6548 [cytosol] + 7.7809e-07 prot_O00443 [extracellular] -> 1-phosphatidyl-1D-myo-inositol-3,4-bisphosphate [cytosol] + ADP [cytosol] + H+ [cytosol] | several | - | PIK3C2A | -
(arm) | 1-phosphatidyl-1D-myo-inositol-3,4-bisphosphate + H2O -> pmet_HMR_6549 | cytosol | - | INPP4A or INPP4B | -
(No1) | pmet_HMR_6549 [cytosol] + 2.8607e-07 prot_Q96PE3 [extracellular] -> 1-phosphatidyl-1D-myo-inositol-3-phosphate [cytosol] + Pi [cytosol] | several | - | INPP4A | -
(No1) | 1-phosphatidyl-1D-myo-inositol-3-phosphate [cytosol] + ATP [cytosol] + 7.7809e-07 prot_Q9Y2I7 [extracellular] -> 1-phosphatidyl-myo-inositol-3,5-bisphosphate [cytosol] + ADP [cytosol] | several | - | PIKFYVE | -
(arm) | 1-phosphatidyl-myo-inositol-3,5-bisphosphate + H2O -> pmet_HMR_6545 | cytosol | - | MTMR7 or PHPT1 or MTMR1 or MTMR2 or MTMR8 or TNS2 or NT5DC3 or FIG4 or PLPPR5 or NT5C or SGPP1 or CTDSPL2 or PTPRQ or MTMR6 or DUSP11 or PTPDC1 or PLPP7 or SGPP2 or MTMR14 or INPPL1 or PMPCA or INPP5F or ASB12 or NT5M or PLPP6 or SACM1L or MDP1 | -
(No1) | pmet_HMR_6545 [cytosol] + 2.8607e-07 prot_Q9Y216 [extracellular] -> 1-phosphatidyl-1D-myo-inositol-3-phosphate [cytosol] + Pi [cytosol] | several | - | MTMR7 | -
(arm) | 1-phosphatidyl-1D-myo-inositol-3-phosphate + ATP -> pmet_HMR_8813 | cytosol | - | PIP5K1B or PIP5K1A or PIP5KL1 or PIP5K1C | -
(No1) | 0.00060106 prot_O14986 [extracellular] + pmet_HMR_8813 [cytosol] -> 1-phosphatidyl-1D-myo-inositol-3,4-bisphosphate [cytosol] + ADP [cytosol] + H+ [cytosol] | several | - | PIP5K1B | -
(arm) | 1-phosphatidyl-1D-myo-inositol-3,4-bisphosphate + H2O -> pmet_HMR_6550 | cytosol | - | TPTE2 or PTEN | -
(No1) | pmet_HMR_6550 [cytosol] + 0.0023148 prot_Q6XPS3 [extracellular] -> 1-phosphatidyl-1D-myo-inositol-4-phosphate [cytosol] + Pi [cytosol] | several | - | TPTE2 | -
(arm) | 1-phosphatidyl-1D-myo-inositol-4-phosphate + ATP -> pmet_HMR_6551 | cytosol | - | PIP5K1B or PIP5K1A or PIP5KL1 or PIP5K1C | -
(No1) | pmet_HMR_6551 [cytosol] + 0.00060106 prot_O14986 [extracellular] -> ADP [cytosol] + H+ [cytosol] + phosphatidylinositol-4,5-bisphosphate [cytosol] | several | - | PIP5K1B | -
(arm) | H2O + phosphatidylinositol-4,5-bisphosphate -> pmet_HMR_6553 | cytosol | - | PIP4P2 or PIP4P1 | -
(No1) | pmet_HMR_6553 [cytosol] + 2.8607e-07 prot_Q8N4L2 [extracellular] -> 1-phosphatidyl-1D-myo-inositol-5-phosphate [cytosol] + Pi [cytosol] | several | - | PIP4P2 | -
(arm) | 1-phosphatidyl-1D-myo-inositol-5-phosphate + H2O -> pmet_HMR_6583 | cytosol | - | TPTE2 or PTEN | -
(No1) | 0.0023148 prot_Q6XPS3 [extracellular] + pmet_HMR_6583 [cytosol] -> PI pool [cytosol] + Pi [cytosol] | several | - | TPTE2 | -
(arm) | H2O + PI pool -> pmet_HMR_8832 | cytosol | - | PLCB4 or PLCH1 or PLCD4 or PLCL1 or PLCG1 or PLCB2 or PLCE1 or PLCZ1 or PLCH2 or PLCB3 or PLCL2 or PLCD3 or ENSG00000182621 or PLCD1 or ENSG00000197943 or PLCXD2 | -
(No1) | 3.2051e-07 prot_Q15147 [extracellular] + pmet_HMR_8832 [cytosol] -> 1,2-diacylglycerol-LD-TAG pool [cytosol] + H+ [cytosol] + inositol-1-phosphate [cytosol] | several | - | PLCB4 | -
(No2) | 3.2051e-07 prot_Q4KWH8 [extracellular] + pmet_HMR_8832 [cytosol] -> 1,2-diacylglycerol-LD-TAG pool [cytosol] + H+ [cytosol] + inositol-1-phosphate [cytosol] | several | - | PLCH1 | -
(No3) | 3.2051e-07 prot_Q9BRC7 [extracellular] + pmet_HMR_8832 [cytosol] -> 1,2-diacylglycerol-LD-TAG pool [cytosol] + H+ [cytosol] + inositol-1-phosphate [cytosol] | several | - | PLCD4 | -
(No4) | 3.2051e-07 prot_Q15111 [extracellular] + pmet_HMR_8832 [cytosol] -> 1,2-diacylglycerol-LD-TAG pool [cytosol] + H+ [cytosol] + inositol-1-phosphate [cytosol] | several | - | PLCL1 | -
(No5) | 3.2051e-07 prot_P19174 [extracellular] + pmet_HMR_8832 [cytosol] -> 1,2-diacylglycerol-LD-TAG pool [cytosol] + H+ [cytosol] + inositol-1-phosphate [cytosol] | several | - | PLCG1 | -
(No6) | 3.2051e-07 prot_Q00722 [extracellular] + pmet_HMR_8832 [cytosol] -> 1,2-diacylglycerol-LD-TAG pool [cytosol] + H+ [cytosol] + inositol-1-phosphate [cytosol] | several | - | PLCB2 | -
(No7) | 3.2051e-07 prot_Q9P212 [extracellular] + pmet_HMR_8832 [cytosol] -> 1,2-diacylglycerol-LD-TAG pool [cytosol] + H+ [cytosol] + inositol-1-phosphate [cytosol] | several | - | PLCE1 | -
(No8) | 3.2051e-07 prot_Q86YW0 [extracellular] + pmet_HMR_8832 [cytosol] -> 1,2-diacylglycerol-LD-TAG pool [cytosol] + H+ [cytosol] + inositol-1-phosphate [cytosol] | several | - | PLCZ1 | -
(No9) | 3.2051e-07 prot_O75038 [extracellular] + pmet_HMR_8832 [cytosol] -> 1,2-diacylglycerol-LD-TAG pool [cytosol] + H+ [cytosol] + inositol-1-phosphate [cytosol] | several | - | PLCH2 | -
(No10) | 3.2051e-07 prot_Q01970 [extracellular] + pmet_HMR_8832 [cytosol] -> 1,2-diacylglycerol-LD-TAG pool [cytosol] + H+ [cytosol] + inositol-1-phosphate [cytosol] | several | - | PLCB3 | -
(No11) | 3.2051e-07 prot_Q9UPR0 [extracellular] + pmet_HMR_8832 [cytosol] -> 1,2-diacylglycerol-LD-TAG pool [cytosol] + H+ [cytosol] + inositol-1-phosphate [cytosol] | several | - | PLCL2 | -
(No12) | 3.2051e-07 prot_Q8N3E9 [extracellular] + pmet_HMR_8832 [cytosol] -> 1,2-diacylglycerol-LD-TAG pool [cytosol] + H+ [cytosol] + inositol-1-phosphate [cytosol] | several | - | PLCD3 | -
(No13) | 3.2051e-07 prot_Q9NQ66 [extracellular] + pmet_HMR_8832 [cytosol] -> 1,2-diacylglycerol-LD-TAG pool [cytosol] + H+ [cytosol] + inositol-1-phosphate [cytosol] | several | - | ENSG00000182621 | -
(No14) | 3.2051e-07 prot_P51178 [extracellular] + pmet_HMR_8832 [cytosol] -> 1,2-diacylglycerol-LD-TAG pool [cytosol] + H+ [cytosol] + inositol-1-phosphate [cytosol] | several | - | PLCD1 | -
(No15) | 3.2051e-07 prot_P16885 [extracellular] + pmet_HMR_8832 [cytosol] -> 1,2-diacylglycerol-LD-TAG pool [cytosol] + H+ [cytosol] + inositol-1-phosphate [cytosol] | several | - | ENSG00000197943 | -
(No16) | 3.2051e-07 prot_Q0VAA5 [extracellular] + pmet_HMR_8832 [cytosol] -> 1,2-diacylglycerol-LD-TAG pool [cytosol] + H+ [cytosol] + inositol-1-phosphate [cytosol] | several | - | PLCXD2 | -
(No2) | 1.0767e-06 prot_P60484 [extracellular] + pmet_HMR_6583 [cytosol] -> PI pool [cytosol] + Pi [cytosol] | several | - | PTEN | -
(No1) | 1-phosphatidyl-1D-myo-inositol-5-phosphate [cytosol] + ATP [cytosol] + 0.015035 prot_Q8NEB9 [extracellular] -> 1-phosphatidyl-myo-inositol-3,5-bisphosphate [cytosol] + ADP [cytosol] + H+ [cytosol] | several | - | PIK3C3 | -
(No1) | 1-phosphatidyl-1D-myo-inositol-5-phosphate [cytosol] + ATP [cytosol] + 0.015035 prot_Q8NEB9 [extracellular] -> ADP [cytosol] + phosphatidylinositol-3,5-bisphosphate [cytosol] | several | - | PIK3C3 | -
(arm) | H2O + phosphatidylinositol-3,5-bisphosphate -> pmet_HMR_6591 | cytosol | - | MTMR7 or PHPT1 or MTMR1 or MTMR2 or MTMR8 or TNS2 or NT5DC3 or FIG4 or PLPPR5 or NT5C or SGPP1 or CTDSPL2 or PTPRQ or MTMR6 or DUSP11 or PTPDC1 or PLPP7 or SGPP2 or MTMR14 or INPPL1 or PMPCA or INPP5F or NT5M or PLPP6 or SACM1L or MDP1 | -
(No1) | 2.8607e-07 prot_Q9Y216 [extracellular] + pmet_HMR_6591 [cytosol] -> 1-phosphatidyl-1D-myo-inositol-5-phosphate [cytosol] + Pi [cytosol] | several | - | MTMR7 | -
(No2) | 1.5432e-05 prot_Q9NRX4 [extracellular] + pmet_HMR_6591 [cytosol] -> 1-phosphatidyl-1D-myo-inositol-5-phosphate [cytosol] + Pi [cytosol] | several | - | PHPT1 | -
(No3) | 2.8607e-07 prot_Q13613 [extracellular] + pmet_HMR_6591 [cytosol] -> 1-phosphatidyl-1D-myo-inositol-5-phosphate [cytosol] + Pi [cytosol] | several | - | MTMR1 | -
(No4) | 2.8607e-07 prot_Q13614 [extracellular] + pmet_HMR_6591 [cytosol] -> 1-phosphatidyl-1D-myo-inositol-5-phosphate [cytosol] + Pi [cytosol] | several | - | MTMR2 | -
(No5) | 2.8607e-07 prot_Q96EF0 [extracellular] + pmet_HMR_6591 [cytosol] -> 1-phosphatidyl-1D-myo-inositol-5-phosphate [cytosol] + Pi [cytosol] | several | - | MTMR8 | -
(No6) | 2.8607e-07 prot_Q63HR2 [extracellular] + pmet_HMR_6591 [cytosol] -> 1-phosphatidyl-1D-myo-inositol-5-phosphate [cytosol] + Pi [cytosol] | several | - | TNS2 | -
(No7) | 2.8607e-07 prot_Q86UY8 [extracellular] + pmet_HMR_6591 [cytosol] -> 1-phosphatidyl-1D-myo-inositol-5-phosphate [cytosol] + Pi [cytosol] | several | - | NT5DC3 | -
(No8) | 2.8607e-07 prot_Q92562 [extracellular] + pmet_HMR_6591 [cytosol] -> 1-phosphatidyl-1D-myo-inositol-5-phosphate [cytosol] + Pi [cytosol] | several | - | FIG4 | -
(No9) | 2.8607e-07 prot_Q32ZL2 [extracellular] + pmet_HMR_6591 [cytosol] -> 1-phosphatidyl-1D-myo-inositol-5-phosphate [cytosol] + Pi [cytosol] | several | - | PLPPR5 | -
(No10) | 2.8607e-07 prot_Q8TCD5 [extracellular] + pmet_HMR_6591 [cytosol] -> 1-phosphatidyl-1D-myo-inositol-5-phosphate [cytosol] + Pi [cytosol] | several | - | NT5C | -
(No11) | 2.8607e-07 prot_Q9BX95 [extracellular] + pmet_HMR_6591 [cytosol] -> 1-phosphatidyl-1D-myo-inositol-5-phosphate [cytosol] + Pi [cytosol] | several | - | SGPP1 | -
(No12) | 2.8607e-07 prot_Q05D32 [extracellular] + pmet_HMR_6591 [cytosol] -> 1-phosphatidyl-1D-myo-inositol-5-phosphate [cytosol] + Pi [cytosol] | several | - | CTDSPL2 | -
(No13) | 2.8607e-07 prot_Q9Y217 [extracellular] + pmet_HMR_6591 [cytosol] -> 1-phosphatidyl-1D-myo-inositol-5-phosphate [cytosol] + Pi [cytosol] | several | - | MTMR6 | -
(No14) | 2.8607e-07 prot_O75319 [extracellular] + pmet_HMR_6591 [cytosol] -> 1-phosphatidyl-1D-myo-inositol-5-phosphate [cytosol] + Pi [cytosol] | several | - | DUSP11 | -
(No15) | 2.8607e-07 prot_A2A3K4 [extracellular] + pmet_HMR_6591 [cytosol] -> 1-phosphatidyl-1D-myo-inositol-5-phosphate [cytosol] + Pi [cytosol] | several | - | PTPDC1 | -
(No16) | 2.8607e-07 prot_Q8NBV4 [extracellular] + pmet_HMR_6591 [cytosol] -> 1-phosphatidyl-1D-myo-inositol-5-phosphate [cytosol] + Pi [cytosol] | several | - | PLPP7 | -
(No17) | 2.8607e-07 prot_Q8IWX5 [extracellular] + pmet_HMR_6591 [cytosol] -> 1-phosphatidyl-1D-myo-inositol-5-phosphate [cytosol] + Pi [cytosol] | several | - | SGPP2 | -
(No18) | 2.8607e-07 prot_Q8NCE2 [extracellular] + pmet_HMR_6591 [cytosol] -> 1-phosphatidyl-1D-myo-inositol-5-phosphate [cytosol] + Pi [cytosol] | several | - | MTMR14 | -
(No19) | 2.8607e-07 prot_O15357 [extracellular] + pmet_HMR_6591 [cytosol] -> 1-phosphatidyl-1D-myo-inositol-5-phosphate [cytosol] + Pi [cytosol] | several | - | INPPL1 | -
(No20) | 0.00019841 prot_Q10713 [extracellular] + pmet_HMR_6591 [cytosol] -> 1-phosphatidyl-1D-myo-inositol-5-phosphate [cytosol] + Pi [cytosol] | several | - | PMPCA | -
(No21) | 1.712e-05 prot_Q9Y2H2 [extracellular] + pmet_HMR_6591 [cytosol] -> 1-phosphatidyl-1D-myo-inositol-5-phosphate [cytosol] + Pi [cytosol] | several | - | INPP5F | -
(No22) | 2.8607e-07 prot_Q9NPB1 [extracellular] + pmet_HMR_6591 [cytosol] -> 1-phosphatidyl-1D-myo-inositol-5-phosphate [cytosol] + Pi [cytosol] | several | - | NT5M | -
(No23) | 2.8607e-07 prot_Q8IY26 [extracellular] + pmet_HMR_6591 [cytosol] -> 1-phosphatidyl-1D-myo-inositol-5-phosphate [cytosol] + Pi [cytosol] | several | - | PLPP6 | -
(No24) | 2.8607e-07 prot_Q9NTJ5 [extracellular] + pmet_HMR_6591 [cytosol] -> 1-phosphatidyl-1D-myo-inositol-5-phosphate [cytosol] + Pi [cytosol] | several | - | SACM1L | -
(No25) | 2.8607e-07 prot_Q86V88 [extracellular] + pmet_HMR_6591 [cytosol] -> 1-phosphatidyl-1D-myo-inositol-5-phosphate [cytosol] + Pi [cytosol] | several | - | MDP1 | -
(arm) | ATP + phosphatidylinositol-3,5-bisphosphate -> pmet_HMR_6595 | cytosol | - | PIP5K1B or PIP5K1A or PIP5KL1 or PIP5K1C | -
(No1) | 0.00060106 prot_O14986 [extracellular] + pmet_HMR_6595 [cytosol] -> ADP [cytosol] + H+ [cytosol] + phosphatidylinositol-3,4,5-trisphosphate [cytosol] | several | - | PIP5K1B | -
(arm) | H2O + phosphatidylinositol-3,4,5-trisphosphate -> pmet_HMR_6556 | cytosol | - | TPTE2 or PTEN | -
(No1) | 0.0023148 prot_Q6XPS3 [extracellular] + pmet_HMR_6556 [cytosol] -> phosphatidylinositol-4,5-bisphosphate [cytosol] + Pi [cytosol] | several | - | TPTE2 | -
(arm) | ATP + phosphatidylinositol-4,5-bisphosphate -> pmet_HMR_6555 | cytosol | - | PIK3CB or PIK3R2 or PIK3CG or PIK3R3 or PIK3CA or HCST or PIK3R5 or PIK3R1 or PIK3CD or PIK3R6 | -
(No1) | pmet_HMR_6555 [cytosol] + 7.7809e-07 prot_P42338 [extracellular] -> ADP [cytosol] + H+ [cytosol] + phosphatidylinositol-3,4,5-trisphosphate [cytosol] | several | - | PIK3CB | -
(arm) | H2O + phosphatidylinositol-3,4,5-trisphosphate -> pmet_HMR_6557 | cytosol | - | MTMR7 or PHPT1 or MTMR1 or MTMR2 or MTMR8 or TNS2 or NT5DC3 or FIG4 or PLPPR5 or NT5C or SGPP1 or CTDSPL2 or PTPRQ or MTMR6 or DUSP11 or PTPDC1 or PLPP7 or SGPP2 or MTMR14 or INPPL1 or PMPCA or INPP5F or ASB12 or NT5M or PLPP6 or SACM1L or MDP1 | -
(No1) | 2.8607e-07 prot_Q9Y216 [extracellular] + pmet_HMR_6557 [cytosol] -> 1-phosphatidyl-1D-myo-inositol-3,4-bisphosphate [cytosol] + Pi [cytosol] | several | - | MTMR7 | -
(arm) | 1-phosphatidyl-1D-myo-inositol-3,4-bisphosphate + ATP -> pmet_HMR_6592 | cytosol | - | PIP5K1B or PIP5K1A or PIP5KL1 or PIP5K1C | -
(No1) | 0.00060106 prot_O14986 [extracellular] + pmet_HMR_6592 [cytosol] -> ADP [cytosol] + H+ [cytosol] + phosphatidylinositol-3,4,5-trisphosphate [cytosol] | several | - | PIP5K1B | -
(arm) | H2O + phosphatidylinositol-3,4,5-trisphosphate -> pmet_HMR_6558 | cytosol | - | TPTE2 or PTEN | -
(No1) | 0.0023148 prot_Q6XPS3 [extracellular] + pmet_HMR_6558 [cytosol] -> phosphatidylinositol-3,5-bisphosphate [cytosol] + Pi [cytosol] | several | - | TPTE2 | -
(No2) | 1.0767e-06 prot_P60484 [extracellular] + pmet_HMR_6558 [cytosol] -> phosphatidylinositol-3,5-bisphosphate [cytosol] + Pi [cytosol] | several | - | PTEN | -
(No2) | 0.00060106 prot_Q99755 [extracellular] + pmet_HMR_6592 [cytosol] -> ADP [cytosol] + H+ [cytosol] + phosphatidylinositol-3,4,5-trisphosphate [cytosol] | several | - | PIP5K1A | -
(No3) | 0.00060106 prot_Q5T9C9 [extracellular] + pmet_HMR_6592 [cytosol] -> ADP [cytosol] + H+ [cytosol] + phosphatidylinositol-3,4,5-trisphosphate [cytosol] | several | - | PIP5KL1 | -
(No4) | 0.00060106 prot_O60331 [extracellular] + pmet_HMR_6592 [cytosol] -> ADP [cytosol] + H+ [cytosol] + phosphatidylinositol-3,4,5-trisphosphate [cytosol] | several | - | PIP5K1C | -
(No2) | 1.5432e-05 prot_Q9NRX4 [extracellular] + pmet_HMR_6557 [cytosol] -> 1-phosphatidyl-1D-myo-inositol-3,4-bisphosphate [cytosol] + Pi [cytosol] | several | - | PHPT1 | -
(No3) | 2.8607e-07 prot_Q13613 [extracellular] + pmet_HMR_6557 [cytosol] -> 1-phosphatidyl-1D-myo-inositol-3,4-bisphosphate [cytosol] + Pi [cytosol] | several | - | MTMR1 | -
(No4) | 2.8607e-07 prot_Q13614 [extracellular] + pmet_HMR_6557 [cytosol] -> 1-phosphatidyl-1D-myo-inositol-3,4-bisphosphate [cytosol] + Pi [cytosol] | several | - | MTMR2 | -
(No5) | 2.8607e-07 prot_Q96EF0 [extracellular] + pmet_HMR_6557 [cytosol] -> 1-phosphatidyl-1D-myo-inositol-3,4-bisphosphate [cytosol] + Pi [cytosol] | several | - | MTMR8 | -
(No6) | 2.8607e-07 prot_Q63HR2 [extracellular] + pmet_HMR_6557 [cytosol] -> 1-phosphatidyl-1D-myo-inositol-3,4-bisphosphate [cytosol] + Pi [cytosol] | several | - | TNS2 | -
(No7) | 2.8607e-07 prot_Q86UY8 [extracellular] + pmet_HMR_6557 [cytosol] -> 1-phosphatidyl-1D-myo-inositol-3,4-bisphosphate [cytosol] + Pi [cytosol] | several | - | NT5DC3 | -
(No8) | 2.8607e-07 prot_Q92562 [extracellular] + pmet_HMR_6557 [cytosol] -> 1-phosphatidyl-1D-myo-inositol-3,4-bisphosphate [cytosol] + Pi [cytosol] | several | - | FIG4 | -
(No9) | 2.8607e-07 prot_Q32ZL2 [extracellular] + pmet_HMR_6557 [cytosol] -> 1-phosphatidyl-1D-myo-inositol-3,4-bisphosphate [cytosol] + Pi [cytosol] | several | - | PLPPR5 | -
(No10) | 2.8607e-07 prot_Q8TCD5 [extracellular] + pmet_HMR_6557 [cytosol] -> 1-phosphatidyl-1D-myo-inositol-3,4-bisphosphate [cytosol] + Pi [cytosol] | several | - | NT5C | -
(No11) | 2.8607e-07 prot_Q9BX95 [extracellular] + pmet_HMR_6557 [cytosol] -> 1-phosphatidyl-1D-myo-inositol-3,4-bisphosphate [cytosol] + Pi [cytosol] | several | - | SGPP1 | -
(No12) | 2.8607e-07 prot_Q05D32 [extracellular] + pmet_HMR_6557 [cytosol] -> 1-phosphatidyl-1D-myo-inositol-3,4-bisphosphate [cytosol] + Pi [cytosol] | several | - | CTDSPL2 | -
(No13) | 2.8607e-07 prot_Q9Y217 [extracellular] + pmet_HMR_6557 [cytosol] -> 1-phosphatidyl-1D-myo-inositol-3,4-bisphosphate [cytosol] + Pi [cytosol] | several | - | MTMR6 | -
(No14) | 2.8607e-07 prot_O75319 [extracellular] + pmet_HMR_6557 [cytosol] -> 1-phosphatidyl-1D-myo-inositol-3,4-bisphosphate [cytosol] + Pi [cytosol] | several | - | DUSP11 | -
(No15) | 2.8607e-07 prot_A2A3K4 [extracellular] + pmet_HMR_6557 [cytosol] -> 1-phosphatidyl-1D-myo-inositol-3,4-bisphosphate [cytosol] + Pi [cytosol] | several | - | PTPDC1 | -
(No16) | 2.8607e-07 prot_Q8NBV4 [extracellular] + pmet_HMR_6557 [cytosol] -> 1-phosphatidyl-1D-myo-inositol-3,4-bisphosphate [cytosol] + Pi [cytosol] | several | - | PLPP7 | -
(No17) | 2.8607e-07 prot_Q8IWX5 [extracellular] + pmet_HMR_6557 [cytosol] -> 1-phosphatidyl-1D-myo-inositol-3,4-bisphosphate [cytosol] + Pi [cytosol] | several | - | SGPP2 | -
(No18) | 2.8607e-07 prot_Q8NCE2 [extracellular] + pmet_HMR_6557 [cytosol] -> 1-phosphatidyl-1D-myo-inositol-3,4-bisphosphate [cytosol] + Pi [cytosol] | several | - | MTMR14 | -
(No19) | 2.8607e-07 prot_O15357 [extracellular] + pmet_HMR_6557 [cytosol] -> 1-phosphatidyl-1D-myo-inositol-3,4-bisphosphate [cytosol] + Pi [cytosol] | several | - | INPPL1 | -
(No20) | 0.00019841 prot_Q10713 [extracellular] + pmet_HMR_6557 [cytosol] -> 1-phosphatidyl-1D-myo-inositol-3,4-bisphosphate [cytosol] + Pi [cytosol] | several | - | PMPCA | -
(No21) | 1.712e-05 prot_Q9Y2H2 [extracellular] + pmet_HMR_6557 [cytosol] -> 1-phosphatidyl-1D-myo-inositol-3,4-bisphosphate [cytosol] + Pi [cytosol] | several | - | INPP5F | -
(No22) | 2.8607e-07 prot_Q8WXK4 [extracellular] + pmet_HMR_6557 [cytosol] -> 1-phosphatidyl-1D-myo-inositol-3,4-bisphosphate [cytosol] + Pi [cytosol] | several | - | ASB12 | -
(No23) | 2.8607e-07 prot_Q9NPB1 [extracellular] + pmet_HMR_6557 [cytosol] -> 1-phosphatidyl-1D-myo-inositol-3,4-bisphosphate [cytosol] + Pi [cytosol] | several | - | NT5M | -
(No24) | 2.8607e-07 prot_Q8IY26 [extracellular] + pmet_HMR_6557 [cytosol] -> 1-phosphatidyl-1D-myo-inositol-3,4-bisphosphate [cytosol] + Pi [cytosol] | several | - | PLPP6 | -
(No25) | 2.8607e-07 prot_Q9NTJ5 [extracellular] + pmet_HMR_6557 [cytosol] -> 1-phosphatidyl-1D-myo-inositol-3,4-bisphosphate [cytosol] + Pi [cytosol] | several | - | SACM1L | -
(No26) | 2.8607e-07 prot_Q86V88 [extracellular] + pmet_HMR_6557 [cytosol] -> 1-phosphatidyl-1D-myo-inositol-3,4-bisphosphate [cytosol] + Pi [cytosol] | several | - | MDP1 | -
(No2) | pmet_HMR_6555 [cytosol] + 1.7361 prot_O00459 [extracellular] -> ADP [cytosol] + H+ [cytosol] + phosphatidylinositol-3,4,5-trisphosphate [cytosol] | several | - | PIK3R2 | -
(No3) | pmet_HMR_6555 [cytosol] + 1.7361 prot_P48736 [extracellular] -> ADP [cytosol] + H+ [cytosol] + phosphatidylinositol-3,4,5-trisphosphate [cytosol] | several | - | PIK3CG | -
(No4) | pmet_HMR_6555 [cytosol] + 1.7361 prot_Q92569 [extracellular] -> ADP [cytosol] + H+ [cytosol] + phosphatidylinositol-3,4,5-trisphosphate [cytosol] | several | - | PIK3R3 | -
(No5) | pmet_HMR_6555 [cytosol] + 1.7361 prot_P42336 [extracellular] -> ADP [cytosol] + H+ [cytosol] + phosphatidylinositol-3,4,5-trisphosphate [cytosol] | several | - | PIK3CA | -
(No6) | pmet_HMR_6555 [cytosol] + 1.7361 prot_Q9UBK5 [extracellular] -> ADP [cytosol] + H+ [cytosol] + phosphatidylinositol-3,4,5-trisphosphate [cytosol] | several | - | HCST | -
(No7) | 1.7361 prot_Q8WYR1 [extracellular] + pmet_HMR_6555 [cytosol] -> ADP [cytosol] + H+ [cytosol] + phosphatidylinositol-3,4,5-trisphosphate [cytosol] | several | - | PIK3R5 | -
(No8) | pmet_HMR_6555 [cytosol] + 1.7361 prot_P27986 [extracellular] -> ADP [cytosol] + H+ [cytosol] + phosphatidylinositol-3,4,5-trisphosphate [cytosol] | several | - | PIK3R1 | -
(No9) | pmet_HMR_6555 [cytosol] + 7.7809e-07 prot_O00329 [extracellular] -> ADP [cytosol] + H+ [cytosol] + phosphatidylinositol-3,4,5-trisphosphate [cytosol] | several | - | PIK3CD | -
(No10) | pmet_HMR_6555 [cytosol] + 1.7361 prot_Q5UE93 [extracellular] -> ADP [cytosol] + H+ [cytosol] + phosphatidylinositol-3,4,5-trisphosphate [cytosol] | several | - | PIK3R6 | -
(arm) | H2O + phosphatidylinositol-4,5-bisphosphate -> pmet_HMR_6559 | cytosol | - | PLCB4 or PLCH1 or PLCD4 or PLCL1 or PLCG1 or PLCB2 or PLCE1 or PLCZ1 or PLCH2 or PLCB3 or PLCL2 or PLCD3 or ENSG00000182621 or PLCD1 or ENSG00000197943 or PLCXD2 | -
(No1) | 3.2051e-07 prot_Q15147 [extracellular] + pmet_HMR_6559 [cytosol] -> 1,2-diacylglycerol-LD-TAG pool [cytosol] + D-myo-inositol-1,4,5-trisphosphate [cytosol] + H+ [cytosol] | several | - | PLCB4 | -
(arm) | D-myo-inositol-1,4,5-trisphosphate + H2O -> pmet_HMR_6560 | cytosol | - | INPP5A or INPP5K or INPP5J | -
(No1) | pmet_HMR_6560 [cytosol] + 9.6848e-07 prot_Q14642 [extracellular] -> 1D-myo-inositol-1,4-bisphosphate [cytosol] + Pi [cytosol] | several | - | INPP5A | -
(No1) | 1D-myo-inositol-1,4-bisphosphate [cytosol] + H2O [cytosol] + 3.0547e-05 prot_P49441 [extracellular] -> 1D-myo-inositol-4-phosphate [cytosol] + Pi [cytosol] | several | - | INPP1 | -
(arm) | 1D-myo-inositol-4-phosphate + H2O -> pmet_HMR_6562 | cytosol | - | BPNT2 or IMPA1 or IMPA2 | -
(No1) | 1.712e-05 prot_Q9NX62 [extracellular] + pmet_HMR_6562 [cytosol] -> inositol [cytosol] + Pi [cytosol] | several | - | BPNT2 | -
(No2) | 1.712e-05 prot_P29218 [extracellular] + pmet_HMR_6562 [cytosol] -> inositol [cytosol] + Pi [cytosol] | several | - | IMPA1 | -
(No3) | 1.712e-05 prot_O14732 [extracellular] + pmet_HMR_6562 [cytosol] -> inositol [cytosol] + Pi [cytosol] | several | - | IMPA2 | -
(No2) | pmet_HMR_6560 [cytosol] + 9.6848e-07 prot_Q9BT40 [extracellular] -> 1D-myo-inositol-1,4-bisphosphate [cytosol] + Pi [cytosol] | several | - | INPP5K | -
(No3) | pmet_HMR_6560 [cytosol] + 9.6848e-07 prot_Q15735 [extracellular] -> 1D-myo-inositol-1,4-bisphosphate [cytosol] + Pi [cytosol] | several | - | INPP5J | -
(arm) | ATP + D-myo-inositol-1,4,5-trisphosphate -> pmet_HMR_6563 | cytosol | - | ITPKC or ITPKA or ITPKB | -
(No1) | pmet_HMR_6563 [cytosol] + 0.00025253 prot_Q96DU7 [extracellular] -> 1D-myo-inositol-1,3,4,5-tetrakisphosphate [cytosol] + ADP [cytosol] + H+ [cytosol] | several | - | ITPKC | -
(No1) | 1D-myo-inositol-1,3,4,5-tetrakisphosphate [cytosol] + H2O [cytosol] + 0.026455 prot_Q9UNW1 [extracellular] -> D-myo-inositol-1,4,5-trisphosphate [cytosol] + Pi [cytosol] | several | - | MINPP1 | -
(No1) | ATP [cytosol] + D-myo-inositol-1,4,5-trisphosphate [cytosol] + 0.00014119 prot_Q8NFU5 [extracellular] -> 1D-myo-inositol-1,4,5,6-tetrakisphosphate [cytosol] + ADP [cytosol] + H+ [cytosol] | several | - | IPMK | -
(No1) | 1D-myo-inositol-1,4,5,6-tetrakisphosphate [cytosol] + ATP [cytosol] + 0.00014119 prot_Q8NFU5 [extracellular] -> 1D-myo-inositol-1,3,4,5,6-pentakisphosphate [cytosol] + ADP [cytosol] + H+ [cytosol] | several | - | IPMK | -
(No1) | 1D-myo-inositol-1,3,4,5,6-pentakisphosphate [cytosol] + ADP [cytosol] + H+ [cytosol] + 1.3889e-05 prot_Q13572 [extracellular] -> 1D-myo-inositol-3,4,5,6-tetrakisphosphate [cytosol] + ATP [cytosol] | several | - | ITPK1 | -
(reversible) (No1) | 1D-myo-inositol-3,4,5,6-tetrakisphosphate [cytosol] + ATP [cytosol] + 1.3889e-05 prot_Q13572 [extracellular] -> 1D-myo-inositol-1,3,4,5,6-pentakisphosphate [cytosol] + ADP [cytosol] + H+ [cytosol] | several | - | ITPK1 | -
(No1) | 1D-myo-inositol-1,3,4,5,6-pentakisphosphate [cytosol] + ATP [cytosol] + 0.00037844 prot_Q9H8X2 [extracellular] -> ADP [cytosol] + H+ [cytosol] + myo-inositol-hexakisphosphate [cytosol] | several | - | IPPK | -
(arm) | ATP + myo-inositol-hexakisphosphate -> pmet_HMR_7652 | cytosol | - | IP6K2 or PPIP5K2 or IP6K3 or PPIP5K1 or IP6K1 | -
(No1) | pmet_HMR_7652 [cytosol] + 0.0092593 prot_Q9UHH9 [extracellular] -> 5-pp-inspP5 [cytosol] + ADP [cytosol] | several | - | IP6K2 | -
(arm) | 5-pp-inspP5 + H2O -> pmet_HMR_7655 | cytosol | - | NUDT10 or NUDT4 or NUDT11 or NUDT3 | -
(No1) | pmet_HMR_7655 [cytosol] + 0.00034722 prot_Q8NFP7 [extracellular] -> H+ [cytosol] + myo-inositol-hexakisphosphate [cytosol] + Pi [cytosol] | several | - | NUDT10 | -
(No2) | pmet_HMR_7655 [cytosol] + 1.1574e-06 prot_Q9NZJ9 [extracellular] -> H+ [cytosol] + myo-inositol-hexakisphosphate [cytosol] + Pi [cytosol] | several | - | NUDT4 | -
(No3) | pmet_HMR_7655 [cytosol] + 0.00034722 prot_Q96G61 [extracellular] -> H+ [cytosol] + myo-inositol-hexakisphosphate [cytosol] + Pi [cytosol] | several | - | NUDT11 | -
(No4) | pmet_HMR_7655 [cytosol] + 1.1574e-06 prot_O95989 [extracellular] -> H+ [cytosol] + myo-inositol-hexakisphosphate [cytosol] + Pi [cytosol] | several | - | NUDT3 | -
(arm) | 5-pp-inspP5 + ATP -> pmet_HMR_7656 | cytosol | - | PPIP5K2 or PPIP5K1 | -
(No1) | 7.3099e-06 prot_O43314 [extracellular] + pmet_HMR_7656 [cytosol] -> 1D-myo-inositol-bisdiphosphate-tetrakisphosphate [cytosol] + ADP [cytosol] | several | - | PPIP5K2 | -
(arm) | 1D-myo-inositol-bisdiphosphate-tetrakisphosphate + 2 H2O -> pmet_HMR_8835 | cytosol | - | IP6K2 or PPIP5K2 or IP6K3 or PPIP5K1 or IP6K1 | -
(No1) | 0.0092593 prot_Q9UHH9 [extracellular] + pmet_HMR_8835 [cytosol] -> 1D-myo-inositol-1,3,4,5,6-pentakisphosphate [cytosol] + Pi [cytosol] + PPi [cytosol] | several | - | IP6K2 | -
(No2) | 7.3099e-06 prot_O43314 [extracellular] + pmet_HMR_8835 [cytosol] -> 1D-myo-inositol-1,3,4,5,6-pentakisphosphate [cytosol] + Pi [cytosol] + PPi [cytosol] | several | - | PPIP5K2 | -
(No3) | 0.0092593 prot_Q96PC2 [extracellular] + pmet_HMR_8835 [cytosol] -> 1D-myo-inositol-1,3,4,5,6-pentakisphosphate [cytosol] + Pi [cytosol] + PPi [cytosol] | several | - | IP6K3 | -
(No4) | 7.3099e-06 prot_Q6PFW1 [extracellular] + pmet_HMR_8835 [cytosol] -> 1D-myo-inositol-1,3,4,5,6-pentakisphosphate [cytosol] + Pi [cytosol] + PPi [cytosol] | several | - | PPIP5K1 | -
(No5) | 0.0092593 prot_Q92551 [extracellular] + pmet_HMR_8835 [cytosol] -> 1D-myo-inositol-1,3,4,5,6-pentakisphosphate [cytosol] + Pi [cytosol] + PPi [cytosol] | several | - | IP6K1 | -
Diphosphoinositol-1, 3, 4, 6-Tetrakisphosphate Diphosphohydrolase (arm) | 1D-myo-inositol-bisdiphosphate-tetrakisphosphate + H2O -> pmet_PMI1346PH | cytosol | - | IP6K3 or IP6K1 | -
Diphosphoinositol-1, 3, 4, 6-Tetrakisphosphate Diphosphohydrolase (No1) | 0.0092593 prot_Q96PC2 [extracellular] + pmet_PMI1346PH [cytosol] -> 1D-myo-inositol-1,3,4,5,6-pentakisphosphate [cytosol] + H+ [cytosol] + Pi [cytosol] | several | - | IP6K3 | -
Diphosphoinositol-1, 3, 4, 6-Tetrakisphosphate Diphosphohydrolase (No2) | 0.0092593 prot_Q92551 [extracellular] + pmet_PMI1346PH [cytosol] -> 1D-myo-inositol-1,3,4,5,6-pentakisphosphate [cytosol] + H+ [cytosol] + Pi [cytosol] | several | - | IP6K1 | -
(No2) | 7.3099e-06 prot_Q6PFW1 [extracellular] + pmet_HMR_7656 [cytosol] -> 1D-myo-inositol-bisdiphosphate-tetrakisphosphate [cytosol] + ADP [cytosol] | several | - | PPIP5K1 | -
(No2) | pmet_HMR_7652 [cytosol] + 7.3099e-06 prot_O43314 [extracellular] -> 5-pp-inspP5 [cytosol] + ADP [cytosol] | several | - | PPIP5K2 | -
(No3) | pmet_HMR_7652 [cytosol] + 0.0092593 prot_Q96PC2 [extracellular] -> 5-pp-inspP5 [cytosol] + ADP [cytosol] | several | - | IP6K3 | -
(No4) | pmet_HMR_7652 [cytosol] + 7.3099e-06 prot_Q6PFW1 [extracellular] -> 5-pp-inspP5 [cytosol] + ADP [cytosol] | several | - | PPIP5K1 | -
(No5) | pmet_HMR_7652 [cytosol] + 0.0092593 prot_Q92551 [extracellular] -> 5-pp-inspP5 [cytosol] + ADP [cytosol] | several | - | IP6K1 | -
(arm) | 1D-myo-inositol-1,3,4,5-tetrakisphosphate + H2O -> pmet_HMR_6565 | cytosol | - | INPP5A or INPP5K or INPP5D or INPP5J | -
(No1) | 9.6848e-07 prot_Q14642 [extracellular] + pmet_HMR_6565 [cytosol] -> 1D-myo-inositol-1,3,4-trisphosphate [cytosol] + Pi [cytosol] | several | - | INPP5A | -
(No1) | 1D-myo-inositol-1,3,4-trisphosphate [cytosol] + ATP [cytosol] + 7.7809e-07 prot_Q13572 [extracellular] -> 1D-myo-inositol-1,3,4,5-tetrakisphosphate [cytosol] + ADP [cytosol] + H+ [cytosol] | several | - | ITPK1 | -